One subsystem of L_sakei_subsp_sakei (behzadk/ParaGEM), a genome-scale metabolic model of an organism or community that the file does not name: 40 reactions and 22 genes.
The model file names no subsystems; reactions are grouped by the subsystem or pathway that their identifiers have in BiGG, VMH, KEGG or MetaCyc, so a group may be only a fragment of its pathway.

1. Acetaldehyde reversible transport
   Acetaldehyde [extracellular space] <-> Acetaldehyde [cytosol]
   Genes: none (spontaneous)

2. N-acetylneuraminate proton symport
   N-Acetylneuraminate [extracellular space] + H+ [extracellular space] -> N-Acetylneuraminate [cytosol] + H+ [cytosol]
   Genes: KRK69273_1

3. L alanine reversible transport via proton symport
   L-Alanine [extracellular space] + H+ [extracellular space] <-> L-Alanine [cytosol] + H+ [cytosol]
   Genes: KRK71383_1

4. L arganine reversible transport via proton symport
   L-Arginine [extracellular space] + H+ [extracellular space] -> L-Arginine [cytosol] + H+ [cytosol]
   Genes: KRK71312_1

5. Benzoate transport (diffusion)
   Benzoate [extracellular space] <-> Benzoate [cytosol]
   Genes: none (spontaneous)

6. Choline transport via proton symport
   Choline [extracellular space] + H+ [extracellular space] <-> Choline [cytosol] + H+ [cytosol]
   Genes: KRK71215_1

7. Citrate reversible transport via symport
   Citrate [extracellular space] + H+ [extracellular space] -> Citrate [cytosol] + H+ [cytosol]
   Genes: KRK72049_1

8. CO2 transporter via diffusion
   CO2 [extracellular space] <-> CO2 [cytosol]
   Genes: none (spontaneous)

9. Carnitine/butyrobetaine antiporter
   Gamma-butyrobetaine [cytosol] + L-Carnitine [extracellular space] -> L-Carnitine [cytosol] + Gamma-butyrobetaine [extracellular space]

10. Cytidine transport in via sodium symport
   Cytidine [extracellular space] + Sodium [extracellular space] -> Cytidine [cytosol] + Sodium [cytosol]
   Genes: KRK71195_1 or KRK71218_1

11. M-diaminopimelic acid ABC transport
   ATP [cytosol] + H2O [cytosol] + Meso-2,6-Diaminoheptanedioate [extracellular space] -> Meso-2,6-Diaminoheptanedioate [cytosol] + ADP [cytosol] + H+ [cytosol] + Phosphate [cytosol]

12. Deoxycytidine transport in via proton symport
   Deoxycytidine [extracellular space] + H+ [extracellular space] -> Deoxycytidine [cytosol] + H+ [cytosol]
   Genes: KRK71218_1

13. Deoxyribose transport via ABC system
   ATP [cytosol] + H2O [cytosol] + Deoxyribose [extracellular space] -> ADP [cytosol] + H+ [cytosol] + Phosphate [cytosol] + Deoxyribose [cytosol]

14. Ethanolamine transport via diffusion  extracellular
   Ethanolamine [extracellular space] <-> Ethanolamine [cytosol]

15. Glyceraldehyde facilitated diffusion
   D-Glyceraldehyde [extracellular space] <-> D-Glyceraldehyde [cytosol]
   Genes: KRK69929_1 or KRK71987_1

16. Glycerol transport via channel
   Glycerol [cytosol] <-> Glycerol [extracellular space]
   Genes: KRK69645_1 or KRK69929_1 or KRK71987_1

17. Glycine reversible transport via proton symport
   Glycine [extracellular space] + H+ [extracellular space] <-> Glycine [cytosol] + H+ [cytosol]
   Genes: KRK71383_1 or KRK71590_1

18. Guanine reversible transport via proton symport
   Guanine [extracellular space] + H+ [extracellular space] -> Guanine [cytosol] + H+ [cytosol]
   Genes: KRK70165_1 or KRK72141_1

19. H2O transport via diffusion
   H2O [extracellular space] <-> H2O [cytosol]
   Genes: KRK69929_1 (can also be spontaneous)

20. H2St
   Hydrogen sulfide [extracellular space] <-> Hydrogen sulfide [cytosol]
   Genes: none (spontaneous)

21. Hypoxanthine reversible transport via proton symport
   H+ [extracellular space] + Hypoxanthine [extracellular space] -> H+ [cytosol] + Hypoxanthine [cytosol]
   Genes: KRK70165_1 or KRK72141_1

22. Potassium reversible transport  via proton symport
   H+ [extracellular space] + Potassium [extracellular space] -> H+ [cytosol] + Potassium [cytosol]
   Genes: KRK69641_1

23. Lactose transport via proton symport
   H+ [extracellular space] + Lactose [extracellular space] <-> H+ [cytosol] + Lactose [cytosol]
   Genes: KRK69945_1

24. L lactate reversible transport via proton symport
   H+ [extracellular space] + L-Lactate [extracellular space] <-> H+ [cytosol] + L-Lactate [cytosol]

25. L lysine reversible transport via proton symport
   H+ [extracellular space] + L-Lysine [extracellular space] -> H+ [cytosol] + L-Lysine [cytosol]
   Genes: KRK69387_1

26. Melibiose transport in via symport
   H+ [extracellular space] + Melibiose [extracellular space] -> H+ [cytosol] + Melibiose [cytosol]
   Genes: KRK71315_1

27. Nicotinic acid transport
   Nicotinate [extracellular space] -> Nicotinate [cytosol]

28. Sodium proton antiporter  HNA is 11
   Sodium [cytosol] + H+ [extracellular space] -> H+ [cytosol] + Sodium [extracellular space]
   Genes: KRK69396_1 or KRK71375_1 or KRK71493_1

29. Sodium proton antiporter (H:NA is 1.5)
   2 Sodium [cytosol] + 3 H+ [extracellular space] -> 3 H+ [cytosol] + 2 Sodium [extracellular space]
   Genes: KRK71241_1

30. Ammonia reversible transport
   Ammonium [extracellular space] <-> Ammonium [cytosol]
   Genes: none (spontaneous)

31. O2 transport  diffusion
   O2 [extracellular space] <-> O2 [cytosol]
   Genes: none (spontaneous)

32. Pantothenate reversible transport via proton symport
   H+ [extracellular space] + (R)-Pantothenate [extracellular space] <-> H+ [cytosol] + (R)-Pantothenate [cytosol]

33. Putrescine/ornithine antiporter
   Ornithine [cytosol] + Putrescine [extracellular space] <-> Putrescine [cytosol] + Ornithine [extracellular space]
   Genes: KRK71384_1

34. Spermidine transport out via proton antiport
   Spermidine [cytosol] + H+ [extracellular space] -> H+ [cytosol] + Spermidine [extracellular space]

35. Thymidine transport in via sodium symport
   Sodium [extracellular space] + Thymidine [extracellular space] -> Sodium [cytosol] + Thymidine [cytosol]
   Genes: KRK71195_1 or KRK71218_1

36. Thiamine transport in via proton symport
   H+ [extracellular space] + Thiamin [extracellular space] -> H+ [cytosol] + Thiamin [cytosol]

37. Urea transport via facilitate diffusion
   Urea [extracellular space] <-> Urea [cytosol]
   Genes: KRK69929_1 or KRK71987_1

38. Uridine transport in via proton symport
   H+ [extracellular space] + Uridine [extracellular space] -> H+ [cytosol] + Uridine [cytosol]
   Genes: KRK71218_1

39. Uridine transport in via sodium symport
   Sodium [extracellular space] + Uridine [extracellular space] -> Sodium [cytosol] + Uridine [cytosol]
   Genes: KRK71195_1 or KRK71218_1

40. SO4t4 2
   2 Sodium [extracellular space] + Sulfate [extracellular space] -> 2 Sodium [cytosol] + Sulfate [cytosol]

Subsystem: Transport, extracellular